One subsystem of SRR9205626.asm1 (Gibbons-Lab/2021_microbiome_course_data), a genome-scale metabolic model of an organism or community that the file does not name: 54 reactions and 53 genes.
The model file names no subsystems; reactions are grouped by the subsystem or pathway that their identifiers have in BiGG, VMH, KEGG or MetaCyc, so a group may be only a fragment of its pathway.

- Calcium [cytosol] + Sodium [periplasm] <-> Calcium [periplasm] + Sodium [cytosol]. Calcium / sodium antiporter (1:1), encoded by k141_10_231.
- ATP [cytosol] + Copper [cytosol] + H2O [cytosol] -> ADP [cytosol] + Copper [periplasm] + H+ [cytosol] + Phosphate [cytosol]. Copper (Cu+2) ABC transporter (periplasm) (EC 3.6.3.4), encoded by k141_10_52 or k141_86_265.
- Hydrogen cyanide + Thiosulfate -> H+ + Sulfite + Thiocyanate in the periplasm. Cyanide sulfurtransferase (periplasmic) (EC 2.8.1.1), encoded by k141_10_28.
- 2-3-dihydroxybenzoylserine trimer-Fe-III [extracellular space] + H+ [periplasm] -> 2-3-dihydroxybenzoylserine trimer-Fe-III [periplasm] + H+ [cytosol]. 23dhbsz3  Fe III import, encoded by k141_51_47.
- ATP [cytosol] + 2-3-dihydroxybenzoylserine trimer-Fe-III [periplasm] + H2O [cytosol] -> ADP [cytosol] + 2-3-dihydroxybenzoylserine trimer-Fe-III [cytosol] + H+ [cytosol] + Phosphate [cytosol]. 23dhbsz3 Fe III transport via ABC system periplasm, encoded by k141_101_14 and k141_84_310.
- 2 2-3-dihydroxybenzoylserine trimer-Fe-III + NADPH -> 2 2-3-dihydroxybenzoylserine trimer + 2 Fe2+ + 3 H+ + NADP+ in the cytosol. Fe(III)-(2,3-dihydroxybenzoylserine)3 reductase via NADPH, no gene assigned.
- 2-3-dihydroxybenzoylserine trimer + H2O -> 2-3-dihydroxybenzoylserine dimer + 2,3-dihydroxybenzoylserine + H+ in the cytosol. 23DHBS polymer hydrolase, no gene assigned.
- 2-3-dihydroxybenzoylserine dimer + H2O -> 2 2,3-dihydroxybenzoylserine + H+ in the cytosol. 23DHBS polymer hydrolase, no gene assigned.
- ATP [cytosol] + Fe2+ [periplasm] + H2O [cytosol] -> ADP [cytosol] + Fe2+ [cytosol] + H+ [cytosol] + Phosphate [cytosol]. Iron (II) transport via ABC system (periplasm), encoded by k141_104_150 or k141_84_133.
- Fe2+ [periplasm] + H+ [periplasm] -> Fe2+ [cytosol] + H+ [cytosol]. Iron (II) transport in via proton symport (periplasm), encoded by k141_51_239.
- ATP [cytosol] + Fe(III)dicitrate [periplasm] + H2O [cytosol] -> ADP [cytosol] + 2 Citrate [cytosol] + Iron (Fe3+) [cytosol] + H+ [cytosol] + Phosphate [cytosol]. Iron transport from ferric-dicitrate via ABC system (periplasm), encoded by k141_101_13 or (k141_101_14 and k141_84_310) or (k141_101_14 and k141_89_59).
- ATP [cytosol] + Fe-enterobactin [periplasm] + H2O [cytosol] -> ADP [cytosol] + Fe-enterobactin [cytosol] + H+ [cytosol] + Phosphate [cytosol]. Fe-enterobactin transport via ABC system (periplasm) (EC 3.6.3.34), encoded by k141_101_14 and k141_84_310.
- 2 Fe-enterobactin + NADPH -> 2 Enterochelin + 2 Fe2+ + H+ + NADP+ in the cytosol. Fe-enterobactin reduction via nadph, no gene assigned.
- Enterochelin [periplasm] + H+ [periplasm] -> Enterochelin [extracellular space] + H+ [cytosol]. Enterochelin transport (secretion periplasm), no gene assigned.
- 4 Fe2+ + 4 H+ + O2 -> 4 Iron (Fe3+) + 2 H2O in the periplasm. Ferroxidase (EC 1.16.3.1), no gene assigned.
- ATP [cytosol] + Iron (Fe3+) [periplasm] + H2O [cytosol] -> ADP [cytosol] + Iron (Fe3+) [cytosol] + H+ [cytosol] + Phosphate [cytosol]. Iron (III) transport via ABC system (periplasm to cytoplasm) (EC 3.6.3.30), encoded by k141_106_22 or k141_40_21 or (k141_40_159 and k141_40_21).
- ATP [cytosol] + H2O [cytosol] + Mercury charged 2 [cytosol] -> ADP [cytosol] + H+ [cytosol] + Mercury charged 2 [periplasm] + Phosphate [cytosol]. Mercury (Hg+2) ABC transporter (periplasm), encoded by k141_10_52.
- Magnesium [periplasm] -> Magnesium [cytosol]. Magnesium (+2) transport in via diffusion, encoded by k141_63_20 or k141_96_196.
- ATP [cytosol] + H2O [cytosol] + Magnesium [periplasm] -> ADP [cytosol] + H+ [cytosol] + Magnesium [cytosol] + Phosphate [cytosol]. Magnesium (Mg+2) ABC transporter (ubtake, periplasm) (EC 3.6.3.2), encoded by k141_10_67 or k141_68_74 or (k141_34_48 and k141_96_196).
- ATP [cytosol] + H2O [cytosol] + Manganese [periplasm] -> ADP [cytosol] + H+ [cytosol] + Manganese [cytosol] + Phosphate [cytosol]. Manganese Mn2 transport via ABC system periplasm (EC 3.6.3.35), encoded by k141_25_19 or k141_74_24 or k141_84_133 or k141_8_136.
- H+ [periplasm] + Sodium [cytosol] -> H+ [cytosol] + Sodium [periplasm]. Sodium transport out via proton antiport (cytoplasm to periplasm), encoded by k141_16_148 or k141_36_40 or k141_44_47 or k141_64_87.
- Ammonium [periplasm] <-> Ammonium [cytosol]. Ammonia reversible transport (periplasm), encoded by k141_51_100 (can also be spontaneous).
- H+ [periplasm] + Nitrite [periplasm] -> H+ [cytosol] + Nitrite [cytosol]. Nitrite transport in via proton symport, reversible (periplasm), encoded by k141_96_262.
- O2 [periplasm] <-> O2 [cytosol]. O2 transport via diffusion (periplasm), spontaneous (no gene).
- H+ [periplasm] + Phosphate [periplasm] -> H+ [cytosol] + Phosphate [cytosol]. Phosphate reversible transport via symport (periplasm), encoded by k141_44_46.
- Phosphate [cytosol] -> Phosphate [periplasm]. Phosphate export via facillated diffusion (periplasm), encoded by k141_10_63.
- ATP [cytosol] + H2O [cytosol] + Phosphate [periplasm] -> ADP [cytosol] + H+ [cytosol] + 2 Phosphate [cytosol]. Phosphate transport via ABC system (uptake, periplasm) (EC 3.6.3.27), encoded by k141_61_47 and k141_61_48 and k141_61_49.
- ATP [cytosol] + H2O [cytosol] + Salmochelin-S4-Fe-III [periplasm] -> ADP [cytosol] + H+ [cytosol] + Phosphate [cytosol] + Salmochelin-S4-Fe-III [cytosol]. Salmochelin S4 Fe III transport via ABC system periplasm, encoded by k141_101_14 and k141_84_310.
- Reduced FMN + 2 Salmochelin-S4-Fe-III -> 2 Fe2+ + FMN C17H19N4O9P + 4 H+ + 2 Salmochelin-S4 in the cytosol. Salmochelin S4 Fe III reduction Fe III unloading, no gene assigned.
- H+ [periplasm] + Salmochelin-S4 [periplasm] -> H+ [cytosol] + Salmochelin-S4 [extracellular space]. Salmochelin S4 transport secretion periplasm, no gene assigned.
- Selenite [extracellular space] <-> Selenite [cytosol]. Selenite transport via diffusion, cytosol, no gene assigned.
- ATP [cytosol] + H2O [cytosol] + Selenate [periplasm] -> ADP [cytosol] + H+ [cytosol] + Phosphate [cytosol] + Selenate [cytosol]. Selenatenate transport via ABC system (periplasm), encoded by k141_89_59 or k141_96_8.
- Selenate [extracellular space] <-> Selenate [cytosol]. SELt, no gene assigned.
- 2 H+ [periplasm] + Selenate [periplasm] -> 2 H+ [cytosol] + Selenate [cytosol]. Selenate transport via proton symport (periplasm), encoded by k141_96_8.
- ATP [cytosol] + H2O [cytosol] + Selenite [periplasm] -> ADP [cytosol] + H+ [cytosol] + Phosphate [cytosol] + Selenite [cytosol]. Selenite ABC transporter (periplasm), encoded by k141_96_8.
- H+ [periplasm] + Selenite [periplasm] -> H+ [cytosol] + Selenite [cytosol]. Selenite transport via proton symport (periplasm), encoded by k141_96_8.
- H+ [periplasm] + Sulfate [periplasm] -> H+ [cytosol] + Sulfate [cytosol]. Sulfate transport in via proton symport (periplasm to cytoplasm), encoded by k141_74_110.
- ATP [cytosol] + H2O [cytosol] + Sulfate [periplasm] -> ADP [cytosol] + H+ [cytosol] + Phosphate [cytosol] + Sulfate [cytosol]. Sulfate transport via ABC system (periplasm) (EC 3.6.3.25), encoded by k141_104_83 or k141_61_48 or k141_84_310 or k141_89_59 or k141_96_8 or (k141_104_83 and k141_61_48).
- ATP [cytosol] + H2O [cytosol] + Thiosulfate [periplasm] -> ADP [cytosol] + H+ [cytosol] + Phosphate [cytosol] + Thiosulfate [cytosol]. Thiosulfate transport via ABC system (periplasm) (EC 3.6.3.25), encoded by k141_89_59 or k141_96_8.
- ATP [cytosol] + Cadmium [cytosol] + H2O [cytosol] -> ADP [cytosol] + Cadmium [periplasm] + H+ [cytosol] + Phosphate [cytosol]. Cadmium (Cd+2) ABC transporter (periplasm) (EC 3.6.3.3, 3.6.3.46), encoded by k141_10_52.
- Cadmium [periplasm] -> Cadmium [cytosol]. Cadmium (+2) transport in via permease (no H+), no gene assigned.
- 2 Chloride [cytosol] + H+ [periplasm] -> 2 Chloride [periplasm] + H+ [cytosol]. Chloride transport out via proton antiport (2:1) (periplasm), encoded by k141_44_33 or k141_96_138.
- Chloride [periplasm] -> Chloride [cytosol]. Chloride ion transport in via diffusion (periplasm), no gene assigned.
- ATP [cytosol] + Co2+ [cytosol] + H2O [cytosol] -> ADP [cytosol] + Co2+ [periplasm] + H+ [cytosol] + Phosphate [cytosol]. Cobalt (Co+2) ABC transporter (periplasm), encoded by k141_10_52 or k141_89_59.
- Co2+ [periplasm] -> Co2+ [cytosol]. Cobalt transport in via permease (no H+), encoded by k141_63_20.
- ATP [cytosol] + Co2+ [periplasm] + H2O [cytosol] -> ADP [cytosol] + Co2+ [cytosol] + H+ [cytosol] + Phosphate [cytosol]. Cobalt II transport via ABC system periplasm I, encoded by k141_16_139 or k141_89_59.
- ATP [cytosol] + H2O [cytosol] + Potassium [periplasm] -> ADP [cytosol] + H+ [cytosol] + Potassium [cytosol] + Phosphate [cytosol]. Potassium ABC transporter (periplasm) (EC 3.6.3.10, 3.6.3.12), encoded by (k141_83_16 and k141_83_17) or (k141_83_15 and k141_83_16 and k141_83_17) or (k141_83_12 and k141_83_15 and k141_83_16 and k141_83_17).
- H+ [periplasm] + Potassium [cytosol] -> H+ [cytosol] + Potassium [periplasm]. Potassium transport out via proton antiport (periplasm), encoded by k141_36_40 or k141_44_47 or k141_44_98 or k141_51_284 or k141_96_223.
- H+ [periplasm] + Potassium [periplasm] -> H+ [cytosol] + Potassium [cytosol]. Potassium transport in via proton symport (periplasm), encoded by k141_34_50 or k141_34_59 or k141_44_16 or k141_96_254.
- ATP [cytosol] + H2O [cytosol] + Nickel [cytosol] -> ADP [cytosol] + H+ [cytosol] + Nickel [periplasm] + Phosphate [cytosol]. Nickle (Ni+2) ABC transporter (periplasm) (EC 3.6.3.24), encoded by k141_10_52.
- Nickel [periplasm] -> Nickel [cytosol]. Nickel (+2) transport in via permease (no H+), encoded by k141_63_20.
- ATP [cytosol] + H2O [cytosol] + Nickel [periplasm] -> ADP [cytosol] + H+ [cytosol] + Nickel [cytosol] + Phosphate [cytosol]. Nickel transport via ABC system (uptake, periplasm) (EC 3.6.3.24), encoded by k141_68_74 or k141_69_18 or k141_79_63 or k141_84_310 or k141_89_59.
- ATP [cytosol] + H2O [cytosol] + Zinc [cytosol] -> ADP [cytosol] + H+ [cytosol] + Phosphate [cytosol] + Zinc [periplasm]. Zinc (Zn+2) ABC transporter, efflux (periplasm) (EC 3.6.3.5), encoded by k141_10_52.
- ATP [cytosol] + H2O [cytosol] + Zinc [periplasm] -> ADP [cytosol] + H+ [cytosol] + Phosphate [cytosol] + Zinc [cytosol]. Zinc (Zn+2) transport via ABC system (periplasm) (EC 3.6.3.5), encoded by k141_74_24 or k141_8_136 or (k141_74_24 and k141_84_133).

Subsystem: Inorganic Ion Transport and Metabolism